Peptidoglycan biosynthesis - Hydrogenobaculum sp. SN
KEGG pathway hys00550
Organism: Hydrogenobaculum sp. SN (Prokaryotes > Bacteria > Aquificota > Hydrogenobaculum)
Genes are placed on KEGG's reference pathway by orthology. The organism may not use every step.
Class: Metabolism > Glycan biosynthesis and metabolism

[Reactions]
* UDP-N-acetyl-alpha-D-glucosamine => UDP-N-acetyl-3-(1-carboxyvinyl)-D-glucosamine. Phosphoenolpyruvate + UDP-N-acetyl-alpha-D-glucosamine <=> UDP-N-acetyl-3-(1-carboxyvinyl)-D-glucosamine + Orthophosphate (R00660, EC 2.5.1.7). Catalysed by UDP-N-acetylglucosamine 1-carboxyvinyltransferase: HydSN_1651.
* UDP-N-acetyl-3-(1-carboxyvinyl)-D-glucosamine => UDP-N-acetylmuramate. UDP-N-acetylmuramate + NAD+ <=> UDP-N-acetyl-3-(1-carboxyvinyl)-D-glucosamine + NADH + H+ (R03191, EC 1.3.1.98). Catalysed by UDP-N-acetylmuramate dehydrogenase: HydSN_0149.
* UDP-N-acetylmuramate => UDP-N-acetylmuramoyl-L-alanine. ATP + UDP-N-acetylmuramate + L-Alanine <=> ADP + Orthophosphate + UDP-N-acetylmuramoyl-L-alanine (R03193, EC 6.3.2.8). Catalysed by UDP-N-acetylmuramate--alanine ligase: HydSN_0590.
* UDP-N-acetylmuramoyl-L-alanine => UDP-N-acetylmuramoyl-L-alanyl-D-glutamate. ATP + UDP-N-acetylmuramoyl-L-alanine + D-Glutamate <=> ADP + Orthophosphate + UDP-N-acetylmuramoyl-L-alanyl-D-glutamate (R02783, EC 6.3.2.9). Catalysed by UDP-N-acetylmuramoylalanine--D-glutamate ligase: HydSN_1528.
* UDP-N-acetylmuramoyl-L-alanyl-gamma-D-glutamyl-L-lysine + D-Alanyl-D-alanine => UDPMurNAc(oyl-L-Ala-D-gamma-Glu-L-Lys-D-Ala-D-Ala). ATP + UDP-N-acetylmuramoyl-L-alanyl-gamma-D-glutamyl-L-lysine + D-Alanyl-D-alanine <=> ADP + Orthophosphate + UDPMurNAc(oyl-L-Ala-D-gamma-Glu-L-Lys-D-Ala-D-Ala) (R04573, EC 6.3.2.10). Catalysed by UDP-N-acetylmuramoyl-tripeptide--D-alanyl-D-alanine ligase: HydSN_1381.
* UDPMurNAc(oyl-L-Ala-D-gamma-Glu-L-Lys-D-Ala-D-Ala) + di-trans,poly-cis-Undecaprenyl phosphate => MurAc(oyl-L-Ala-D-gamma-Glu-L-Lys-D-Ala-D-Ala)-diphospho-undecaprenol. UDPMurNAc(oyl-L-Ala-D-gamma-Glu-L-Lys-D-Ala-D-Ala) + di-trans,poly-cis-Undecaprenyl phosphate <=> UMP + MurAc(oyl-L-Ala-D-gamma-Glu-L-Lys-D-Ala-D-Ala)-diphospho-undecaprenol (R05629, EC 2.7.8.13). Catalysed by phospho-N-acetylmuramoyl-pentapeptide-transferase: HydSN_1214.
* MurAc(oyl-L-Ala-D-gamma-Glu-L-Lys-D-Ala-D-Ala)-diphospho-undecaprenol => Undecaprenyl-diphospho-N-acetylmuramoyl-(N-acetylglucosamine)-L-alanyl-gamma-D-glutamyl-L-lysyl-D-alanyl-D-alanine. MurAc(oyl-L-Ala-D-gamma-Glu-L-Lys-D-Ala-D-Ala)-diphospho-undecaprenol + UDP-N-acetyl-alpha-D-glucosamine <=> Undecaprenyl-diphospho-N-acetylmuramoyl-(N-acetylglucosamine)-L-alanyl-gamma-D-glutamyl-L-lysyl-D-alanyl-D-alanine + UDP (R05662, EC 2.4.1.227). Catalysed by UDP-N-acetylglucosamine--N-acetylmuramyl-(pentapeptide) pyrophosphoryl-undecaprenol N-acetylglucosamine transferase: HydSN_0221.
* UDP-N-acetylmuramoyl-L-alanyl-D-glutamate => UDP-N-acetylmuramoyl-L-alanyl-gamma-D-glutamyl-meso-2,6-diaminopimelate. ATP + UDP-N-acetylmuramoyl-L-alanyl-D-glutamate + meso-2,6-Diaminoheptanedioate <=> ADP + Orthophosphate + UDP-N-acetylmuramoyl-L-alanyl-gamma-D-glutamyl-meso-2,6-diaminopimelate (R02788, EC 6.3.2.13). Catalysed by UDP-N-acetylmuramoyl-L-alanyl-D-glutamate--2,6-diaminopimelate ligase: HydSN_1496.
* UDP-N-acetylmuramoyl-L-alanyl-gamma-D-glutamyl-meso-2,6-diaminopimelate + D-Alanyl-D-alanine => UDP-N-acetylmuramoyl-L-alanyl-D-glutamyl-6-carboxy-L-lysyl-D-alanyl-D-alanine. ATP + UDP-N-acetylmuramoyl-L-alanyl-gamma-D-glutamyl-meso-2,6-diaminopimelate + D-Alanyl-D-alanine <=> ADP + Orthophosphate + UDP-N-acetylmuramoyl-L-alanyl-D-glutamyl-6-carboxy-L-lysyl-D-alanyl-D-alanine (R04617, EC 6.3.2.10). Catalysed by UDP-N-acetylmuramoyl-tripeptide--D-alanyl-D-alanine ligase: HydSN_1381.
* UDP-N-acetylmuramoyl-L-alanyl-D-glutamyl-6-carboxy-L-lysyl-D-alanyl-D-alanine + di-trans,poly-cis-Undecaprenyl phosphate => Undecaprenyl-diphospho-N-acetylmuramoyl-L-alanyl-D-glutamyl-meso-2,6-diaminopimeloyl-D-alanyl-D-alanine. UDP-N-acetylmuramoyl-L-alanyl-D-glutamyl-6-carboxy-L-lysyl-D-alanyl-D-alanine + di-trans,poly-cis-Undecaprenyl phosphate <=> UMP + Undecaprenyl-diphospho-N-acetylmuramoyl-L-alanyl-D-glutamyl-meso-2,6-diaminopimeloyl-D-alanyl-D-alanine (R05630, EC 2.7.8.13). Catalysed by phospho-N-acetylmuramoyl-pentapeptide-transferase: HydSN_1214.
* Undecaprenyl-diphospho-N-acetylmuramoyl-L-alanyl-D-glutamyl-meso-2,6-diaminopimeloyl-D-alanyl-D-alanine => Undecaprenyl-diphospho-N-acetylmuramoyl-(N-acetylglucosamine)-L-alanyl-D-glutamyl-meso-2,6-diaminopimeloyl-D-alanyl-D-alanine. Undecaprenyl-diphospho-N-acetylmuramoyl-L-alanyl-D-glutamyl-meso-2,6-diaminopimeloyl-D-alanyl-D-alanine + UDP-N-acetyl-alpha-D-glucosamine <=> Undecaprenyl-diphospho-N-acetylmuramoyl-(N-acetylglucosamine)-L-alanyl-D-glutamyl-meso-2,6-diaminopimeloyl-D-alanyl-D-alanine + UDP (R05032, EC 2.4.1.227). Catalysed by UDP-N-acetylglucosamine--N-acetylmuramyl-(pentapeptide) pyrophosphoryl-undecaprenol N-acetylglucosamine transferase: HydSN_0221.
* UDP-N-acetyl-3-(1-carboxyvinyl)-D-glucosamine => UDP-N-acetylmuramate. UDP-N-acetylmuramate + NADP+ <=> UDP-N-acetyl-3-(1-carboxyvinyl)-D-glucosamine + NADPH + H+ (R03192, EC 1.3.1.98). Catalysed by UDP-N-acetylmuramate dehydrogenase: HydSN_0149.
* D-Alanine <=> D-Alanyl-D-alanine. ATP + 2 D-Alanine <=> ADP + Orthophosphate + D-Alanyl-D-alanine (R01150, EC 6.3.2.4). Catalysed by D-alanine-D-alanine ligase: HydSN_0148.
* trans,trans-Farnesyl diphosphate => di-trans,poly-cis-Undecaprenyl diphosphate. trans,trans-Farnesyl diphosphate + 8 Isopentenyl diphosphate <=> di-trans,poly-cis-Undecaprenyl diphosphate + 8 Diphosphate (R06447, EC 2.5.1.31). Catalysed by undecaprenyl diphosphate synthase: HydSN_1271.
* di-trans,poly-cis-Undecaprenyl diphosphate => di-trans,poly-cis-Undecaprenyl phosphate. di-trans,poly-cis-Undecaprenyl diphosphate + H2O <=> di-trans,poly-cis-Undecaprenyl phosphate + Orthophosphate (R05627, EC 3.6.1.27). Catalysed by undecaprenyl-diphosphatase: HydSN_0387.

[Other genes on the map]
* HydSN_0446: penicillin-binding protein, 1A family [K05366; EC 2.4.99.28, 3.4.16.4]
* HydSN_0220: bacterial cell division membrane protein [K03588; EC 2.4.99.28]
* HydSN_1148: bacterial cell division membrane protein [K05837; EC 2.4.99.28]
* HydSN_0372: penicillin-binding protein 2 [K05515; EC 3.4.16.4]
* HydSN_0873: cell division protein FtsI/penicillin-binding protein 2 [K03587; EC 3.4.16.4]
* HydSN_1143: D-alanyl-D-alanine carboxypeptidase [K07258; EC 3.4.16.4]
